One subsystem of pair8_60-340REF (csiro/PLUM), a genome-scale metabolic model of Pseudomonas aeruginosa PAO1: 3 reactions.
The model file names no subsystems; reactions are grouped by the subsystem or pathway that their identifiers have in BiGG, VMH, KEGG or MetaCyc, so a group may be only a fragment of its pathway.

1. 10-methyl-3-hydroxy-undecanoyl-ACP hydro-lyase
   10-methyl-3-hydroxy-undecanoyl-ACP -> 10-methyl-trans-undec-2-enoyl-ACP + H2O  (cytosol)

2. 11-methyl-trans-dodec-2-enoyl-ACP NAD oxidoreductase A-specific
   11-methyl-trans-dodec-2-enoyl-ACP + H+ + Nicotinamide adenine dinucleotide phosphate - reduced -> 11-methyl-dodecanoyl-ACP + Nicotinamide adenine dinucleotide phosphate  (cytosol)

3. 11-methyl-dodecanoyl-ACP malonyl-acyl-carrier-protein C-acyltransferase decarboxylating
   11-methyl-dodecanoyl-ACP + H+ + Malonyl-[acyl-carrier protein] -> 13-methyl-3-oxo-tetra-decanoyl-ACP + acyl carrier protein + CO2  (cytosol)

Subsystem: Lipid Metabolism